Pathway: Alanine, aspartate and glutamate metabolism - Francisella tularensis subsp. holarctica PHIT-FT049
KEGG pathway fto00250
Organism: Francisella tularensis subsp. holarctica PHIT-FT049 (Prokaryotes > Bacteria > other Gammaproteobacteria > Francisella)
Derived from the reference map by orthology, which does not show that the pathway is active here.
Class: Metabolism > Amino acid metabolism

Reactions
* L-Glutamate <=> Ammonia + 2-Oxoglutarate. L-Glutamate + NADP+ + H2O <=> 2-Oxoglutarate + Ammonia + NADPH + H+ (R00248, EC 1.4.1.4). Catalysed by glutamate dehydrogenase (NADP+): X557_01430.
* L-Glutamate => L-Glutamine. ATP + L-Glutamate + Ammonia <=> ADP + Orthophosphate + L-Glutamine (R00253, EC 6.3.1.2). Catalysed by glutamine synthetase: X557_09725.
* L-Glutamine => Ammonia + L-Glutamate. L-Glutamine + H2O <=> L-Glutamate + Ammonia (R00256, EC 3.5.1.2, 6.3.5.5). Catalysed by glutaminase: X557_09730; carbamoyl-phosphate synthase large subunit: X557_00180; carbamoyl-phosphate synthase small subunit: X557_00185.
* L-Glutamine => Carbamoyl phosphate. 2 ATP + L-Glutamine + HCO3- + H2O <=> 2 ADP + Orthophosphate + L-Glutamate + Carbamoyl phosphate (R00575, EC 6.3.5.5). Catalysed by carbamoyl-phosphate synthase large subunit: X557_00180; carbamoyl-phosphate synthase small subunit: X557_00185.
* L-Glutamine => D-Glucosamine 6-phosphate. L-Glutamine + D-Fructose 6-phosphate <=> L-Glutamate + D-Glucosamine 6-phosphate (R00768, EC 2.6.1.16). Catalysed by glutamine---fructose-6-phosphate transaminase (isomerizing): X557_02450, X557_04555.
* L-Glutamine => 5-Phosphoribosylamine. 5-Phosphoribosylamine + Diphosphate + L-Glutamate <=> L-Glutamine + 5-Phospho-alpha-D-ribose 1-diphosphate + H2O (R01072, EC 2.4.2.14). Catalysed by amidophosphoribosyltransferase: X557_09570.
* L-Aspartate <=> Oxaloacetate. L-Aspartate + 2-Oxoglutarate <=> Oxaloacetate + L-Glutamate (R00355, EC 2.6.1.1). Catalysed by aspartate aminotransferase: X557_02055, X557_04210.
* L-Aspartate => Oxaloacetate. L-Aspartate + H2O + Oxygen <=> Oxaloacetate + Ammonia + Hydrogen peroxide (R00357, EC 1.4.3.16). Catalysed by L-aspartate oxidase: X557_07165.
* L-Asparagine => L-Aspartate. L-Asparagine + H2O <=> L-Aspartate + Ammonia (R00485, EC 3.5.1.1). Catalysed by L-asparaginase: X557_04510; L-asparaginase / beta-aspartyl-peptidase: X557_07350.
* L-Aspartate <=> L-Asparagine. ATP + L-Aspartate + L-Glutamine + H2O <=> AMP + Diphosphate + L-Asparagine + L-Glutamate (R00578, EC 6.3.5.4). Catalysed by asparagine synthase (glutamine-hydrolysing): X557_03185.
* L-Aspartate => N6-(1,2-Dicarboxyethyl)-AMP. GTP + IMP + L-Aspartate <=> GDP + Orthophosphate + N6-(1,2-Dicarboxyethyl)-AMP (R01135, EC 6.3.4.4). Catalysed by adenylosuccinate synthase: X557_09870.
* N6-(1,2-Dicarboxyethyl)-AMP => Fumarate. N6-(1,2-Dicarboxyethyl)-AMP <=> Fumarate + AMP (R01083, EC 4.3.2.2). Catalysed by adenylosuccinate lyase: X557_09525.
* L-Aspartate => N-Carbamoyl-L-aspartate. Carbamoyl phosphate + L-Aspartate <=> Orthophosphate + N-Carbamoyl-L-aspartate (R01397, EC 2.1.3.2). Catalysed by aspartate carbamoyltransferase catalytic subunit: X557_00175.
